Folate Metabolism in an organism or community that the file does not name
Subsystem of SRR9275233.asm1 (Gibbons-Lab/2021_microbiome_course_data), a genome-scale metabolic model of an organism or community that the file does not name. It holds 18 reactions and 20 genes.
The model file names no subsystems; reactions are grouped by the subsystem or pathway that their identifiers have in BiGG, VMH, KEGG or MetaCyc, so a group may be only a fragment of its pathway.

reaction | equation | compartment | EC | gene rule | PMID
AKP1: Alkaline phosphatase  Dihydroneopterin | 2-Amino-4-hydroxy-6-(erythro-1,2,3-trihydroxypropyl)dihydropteridine triphosphate + 3 H2O → Dihydroneopterin + 2 H+ + 3 Phosphate | cytosol | 3.1.3.1 | k141_185_75 or k141_235_83 | -
FOLR2: Folate reductase | Folate + NADPH + H+ → 7,8-Dihydrofolate + NADP+ | cytosol | 1.5.1.3 | k141_264_28 | -
FTCD: Formimidoyltransferase cyclodeaminase reversible | 5-Formiminotetrahydrofolate + 2 H+ → 5,10-Methenyltetrahydrofolate + Ammonium | cytosol | 4.3.1.4 | k141_185_127 | -
MTHFC: Methenyltetrahydrofolate cyclohydrolase | H2O + 5,10-Methenyltetrahydrofolate ⇌ 10-Formyltetrahydrofolate + H+ | cytosol | 1.5.1.15, 3.5.4.9 | k141_185_125 or k141_228_2 or k141_249_11 | -
FTHFD: Formyltetrahydrofolate deformylase | 10-Formyltetrahydrofolate + H2O → Formate + H+ + 5,6,7,8-Tetrahydrofolate | cytosol | 3.5.1.10 | k141_177_25 | -
FTHFLi: Formate-tetrahydrofolate ligase | ATP + Formate + 5,6,7,8-Tetrahydrofolate → 10-Formyltetrahydrofolate + ADP + Phosphate | cytosol | 6.3.4.3 | k141_228_2 or k141_249_11 | -
GLYCL: Glycine Cleavage System | Glycine + NAD+ + 5,6,7,8-Tetrahydrofolate → CO2 + 5,10-Methylenetetrahydrofolate + NADH + Ammonium | cytosol | 1.4.4.2, 1.8.1.4, 2.1.2.10 | k141_232_21 or (k141_107_42 and k141_183_96 and k141_232_21 and k141_235_18) | -
MTHFD: Methylenetetrahydrofolate dehydrogenase (NADP) | 5,10-Methylenetetrahydrofolate + NADP+ ⇌ 5,10-Methenyltetrahydrofolate + NADPH | cytosol | 1.5.1.5 | k141_228_2 or k141_249_11 | -
MTHFC_1: Methenyltetrahydrofolate cyclohydrolase | H2O + 5,10-Methenyltetrahydrofolate → 10-Formyltetrahydrofolate + H+ | cytosol | 1.5.1.15, 3.5.4.9 | k141_228_2 | -
THFAT: Tetrahydrofolate aminomethyltransferase | H2O + 5,10-Methenyltetrahydrofolate → 5-Formyltetrahydrofolate + H+ | cytosol | 2.1.2.10 | k141_249_13 | -
FOMETRi: Aminomethyltransferase | 5-Formyltetrahydrofolate + H+ → H2O + 5,10-Methenyltetrahydrofolate | cytosol | 2.1.2.10 | k141_107_42 | -
FTHFCL: 5 formethyltetrahydrofolate cyclo ligase | 5-Formyltetrahydrofolate + ATP → ADP + 5,10-Methenyltetrahydrofolate + Phosphate | cytosol | 6.3.3.2 | k141_79_6 | -
GLUFT: 5-Formyltetrahydrofolate | 5-Formyltetrahydrofolate + L-Glutamate → N-Formyl-L-glutamate + 5,6,7,8-Tetrahydrofolate | cytosol | 2.1.2.5 | k141_185_127 | -
MTHFD2i: Methylenetetrahydrofolate dehydrogenase  NAD | 5,10-Methylenetetrahydrofolate + NAD+ → 5,10-Methenyltetrahydrofolate + NADH | cytosol | 1.5.1.15 | k141_118_3 or k141_228_2 | -
MTHFR2: 5,10-methylenetetrahydrofolate reductase (NADH) | 2 H+ + 5,10-Methylenetetrahydrofolate + NADH → 5-Methyltetrahydrofolate + NAD+ | cytosol | 1.5.1.20 | k141_22_39 | -
MTHFR3: 5 10 methylenetetrahydrofolatereductase  NADPH | 2 H+ + 5,10-Methylenetetrahydrofolate + NADPH → 5-Methyltetrahydrofolate + NADP+ | cytosol | 1.5.1.20 | k141_188_26 or k141_22_39 | -
HPPK: 2-amino-4-hydroxy-6-hydroxymethyldihydropteridine diphosphokinase | 2 Amino 4 hydroxy 6 hydroxymethyl 7 8 dihydropteridine + ATP → 2 Amino 4 hydroxy 6 hydroxymethyl 7 8 dihydropteridine diphosphate + AMP + H+ | cytosol | - | k141_185_46 or k141_213_49 or k141_217_7 | -
FOLD3: Dihydropteroate synthase | 2 Amino 4 hydroxy 6 hydroxymethyl 7 8 dihydropteridine diphosphate + 4-Aminobenzoate → Dihydropteroate + Diphosphate | cytosol | 2.5.1.15 | k141_185_46 | -